Pentose and glucuronate interconversions in Pseudomonas fluorescens LMG 5329
Subsystem of AGORA2 Pseudomonas fluorescens LMG 5329, a genome-scale metabolic model of Pseudomonas fluorescens LMG 5329, version 2.01. It holds 7 reactions and 7 genes.
Reactions are grouped by the subsystem they have in other AGORA2 strains.

reaction | equation | compartment | EC | gene rule | PMID
2,5-dioxopentanoate:NADP+ 5-oxidoreductase | 2,5-Dioxopentanoate + Water + Nicotinamide adenine dinucleotide phosphate <-> 2-Oxoglutarate + 2 proton + Nicotinamide adenine dinucleotide phosphate - reduced | cytoplasm | 1.2.1.3, 1.2.1.26 | K814_RS21910 or K814_RS22985 or K814_RS13320 | -
arabinose-5-phosphate isomerase | D-ribulose 5-phosphate(2-) <-> D-Arabinose 5-phosphate | cytoplasm | 5.3.1.13 | K814_RS02465 | -
L-arabinose isomerase | L-arabinose <-> L-Ribulose | cytoplasm | 5.3.1.4 | - | -
2-dehydro-3-deoxygluconokinase | 2-Dehydro-3-deoxy-D-gluconate + ATP -> 2-Dehydro-3-deoxy-D-gluconate 6-phosphate + ADP + proton | cytoplasm | 2.7.1.178, 2.7.1.45 | K814_RS30295 | -
L-ribulose-5-phosphate 3-epimerase | L-Ribulose 5-phosphate <-> L-Xylulose 5-phosphate | cytoplasm | - | 1324332.3.627_38.peg | -
L-ribulose-phosphate 4-epimerase | L-Ribulose 5-phosphate <-> D-xylulose 5-phosphate(2-) | cytoplasm | 5.1.3.4 | - | -
xylose isomerase | aldehydo-D-xylose <-> D-xylulose | cytoplasm | 5.3.1.5 | K814_RS24110 | -

Genes: K814_RS21910, K814_RS22985, K814_RS13320, K814_RS02465, K814_RS30295, 1324332.3.627_38.peg, K814_RS24110